Thiamine metabolism in Streptococcus pneumoniae GA13455
Subsystem of AGORA2 Streptococcus pneumoniae GA13455, a genome-scale metabolic model of Streptococcus pneumoniae GA13455, version 2.01. It holds 9 reactions and 12 genes.

- Adenylyl-[ThiS protein] + S-sulfanylcysteine-[IscS protein] + NADPH ⇌ AMP + HS-[IscS protein] + NADP+ + Thiocarboxy-[ThiS protein] in the cytosol. tRNA uracil 4-sulfurtransferase, encoded by 760771.3.858_15.peg.
- ATP + L-cysteine + 1-deoxy-D-xylulose 5-phosphate + L-tyrosine → 4-Hydroxy-benzyl alcohol + 4-Methyl-5-(2-phosphoethyl)-thiazole + L-alanine + AMP + CO2 + H2O + H+ + Diphosphate in the cytosol. thiazole phosphate synthesis, encoded by unknown gene and SPAR30_RS08140 and unknown genes.
- 2-Methyl-4-amino-5-hydroxymethylpyrimidine diphosphate + 4-Methyl-5-(2-phosphoethyl)-thiazole + H+ → Diphosphate + Thiamin monophosphate in the cytosol. thiamine-phosphate diphosphorylase (EC 2.5.1.3), encoded by SPAR30_RS06535 or SPAR30_RS06500.
- 2-Methyl-4-amino-5-hydroxymethylpyrimidine diphosphate + 4-Methyl-5-[2-(phosphonooxy)ethyl]-1,3-thiazole-2-carboxylate + 2 H+ ⇌ CO2 + Diphosphate + Thiamin monophosphate in the cytosol. Thiamine-phosphate diphosphorylase, encoded by 760771.3.701_5.peg or 760771.3.708_5.peg.
- ATP + Thiamin → AMP + H+ + Thiamine diphosphate in the cytosol. Thiamin Pyrophosphokinase (Ec 2.7.6.2), encoded by SPAR30_RS12325.
- H2O + Thiamin → 4-Amino-5-hydroxymethyl-2-methylpyrimidine + 4-Methyl-5-(2-hydroxyethyl)-thiazole + H+ in the cytosol. thiaminase (EC 3.5.99.2), encoded by SPAR30_RS06520.
- 4-Amino-5-hydroxymethyl-2-methylpyrimidine + ATP → 4-Amino-2-methyl-5-phosphomethylpyrimidine + ADP + H+ in the cytosol. hydroxymethylpyrimidine kinase (ATP) (EC 2.7.1.49), encoded by SPAR30_RS06540.
- 4-Amino-2-methyl-5-phosphomethylpyrimidine + ATP → 2-Methyl-4-amino-5-hydroxymethylpyrimidine diphosphate + ADP in the cytosol. phosphomethylpyrimidine kinase (EC 2.7.4.7), encoded by 760771.3.709_18.peg.
- 4-Methyl-5-(2-hydroxyethyl)-thiazole + ATP → 4-Methyl-5-(2-phosphoethyl)-thiazole + ADP + H+ in the cytosol. hydroxyethylthiazole kinase (EC 2.7.1.50), encoded by SPAR30_RS06495 or SPAR30_RS06530.

Genes: SPAR30_RS06495, SPAR30_RS06530, SPAR30_RS06540, 760771.3.709_18.peg, 760771.3.858_15.peg, SPAR30_RS08140, SPAR30_RS12325, SPAR30_RS06520, SPAR30_RS06535, SPAR30_RS06500, 760771.3.701_5.peg, 760771.3.708_5.peg